CAKI_1_Zielinski_2017_core (PhysiCelldFBA/dfba_sbml_models): Alanine and Aspartate Metabolism
Organism: Homo sapiens
5 reactions and 6 genes.
The model file names no subsystems; reactions are grouped by the subsystem or pathway that their identifiers have in BiGG, VMH, KEGG or MetaCyc, so a group may be only a fragment of its pathway.

reaction | equation | compartment | EC | gene rule | PMID
L-alanine transaminase | 2-Oxoglutarate + L-Alanine <-> L-Glutamate + Pyruvate | cytosol | 2.6.1.2 | GPT or GPT2 | -
aspartate transaminase | 2-Oxoglutarate + L-Aspartate <-> L-Glutamate + Oxaloacetate | cytosol | 2.6.1.1 | GOT1 | -
L-asparaginase (mitochondrial) | L-Asparagine + H2O -> L-Aspartate + Ammonium | mitochondrion | 3.5.1.1, 3.5.1.38, 3.5.5.4 | ASRGL1 | -
aspartate transaminase | 2-Oxoglutarate + L-Aspartate <-> L-Glutamate + Oxaloacetate | mitochondrion | 2.6.1.1 | GOT2 | -
asparagine synthase (glutamine-hydrolysing) | L-Aspartate + ATP + L-Glutamine + H2O -> AMP + L-Asparagine + L-Glutamate + H+ + Diphosphate | cytosol | 6.3.5.4 | ASNS or ASNS or ASNS | -

Genes: GPT, GPT2, ASRGL1, ASNS, GOT1, GOT2